# Terpenoid backbone biosynthesis - Burkholderia thailandensis H0587
KEGG pathway btz00900
Organism: Burkholderia thailandensis H0587 (Prokaryotes > Bacteria > Betaproteobacteria > Burkholderia)
Projected from a reference pathway through KEGG orthologs, so not all of it need apply to this organism.
Class: Metabolism > Metabolism of terpenoids and polyketides

Terpenoids, also known as isoprenoids, are a large class of natural products consisting of isoprene (C5) units. There are two biosynthetic pathways, the mevalonate pathway and the non-mevalonate pathway or the MEP/DOXP pathway, for the terpenoid building blocks: isopentenyl diphosphate (IPP) and dimethylallyl diphosphate (DMAPP). The action of prenyltransferases then generates higher-order building blocks: geranyl diphosphate (GPP), farsenyl diphosphate (FPP), and geranylgeranyl diphosphate (GGPP), which are the precursors of monoterpenoids (C10), sesquiterpenoids (C15), and diterpenoids (C20), respectively. Condensation of these building blocks gives rise to the precursors of sterols (C30) and carotenoids (C40). The MEP/DOXP pathway is absent in higher animals and fungi, but in green plants the MEP/DOXP and mevalonate pathways co-exist in separate cellular compartments. The MEP/DOXP pathway, operating in the plastids, is responsible for the formation of essential oil monoterpenes and linalyl acetate, some sesquiterpenes, diterpenes, and carotenoids and phytol. The mevalonate pathway, operating in the cytosol, gives rise to triterpenes, sterols, and most sesquiterpenes.

## C5 isoprenoid biosynthesis, non-mevalonate pathway (module M00096, partly present)
(1) D-Glyceraldehyde 3-phosphate + Pyruvate <=> 1-Deoxy-D-xylulose 5-phosphate. Pyruvate + D-Glyceraldehyde 3-phosphate <=> 1-Deoxy-D-xylulose 5-phosphate + CO2 (R05636, EC 2.2.1.7). Catalysed by 1-deoxy-D-xylulose-5-phosphate synthase: dxs (BTL_3373).
(2) 1-Deoxy-D-xylulose 5-phosphate => 2-C-Methyl-D-erythritol 4-phosphate. 2-C-Methyl-D-erythritol 4-phosphate + NADP+ <=> 1-Deoxy-D-xylulose 5-phosphate + NADPH + H+ (R05688, EC 1.1.1.267). Catalysed by 1-deoxy-D-xylulose-5-phosphate reductoisomerase: dxr (BTL_1718).
(3) 2-C-Methyl-D-erythritol 4-phosphate => 4-(Cytidine 5'-diphospho)-2-C-methyl-D-erythritol. 2-C-Methyl-D-erythritol 4-phosphate + CTP <=> 4-(Cytidine 5'-diphospho)-2-C-methyl-D-erythritol + Diphosphate (R05633, EC 2.7.7.60). Catalysed by 2-C-methyl-D-erythritol 4-phosphate cytidylyltransferase: ispD (BTL_1772).
(4) 4-(Cytidine 5'-diphospho)-2-C-methyl-D-erythritol => 2-Phospho-4-(cytidine 5'-diphospho)-2-C-methyl-D-erythritol. 4-(Cytidine 5'-diphospho)-2-C-methyl-D-erythritol + ATP <=> 2-Phospho-4-(cytidine 5'-diphospho)-2-C-methyl-D-erythritol + ADP (R05634, EC 2.7.1.148). Catalysed by 4-diphosphocytidyl-2-C-methyl-D-erythritol kinase: ispE (BTL_3249).
(5) 2-Phospho-4-(cytidine 5'-diphospho)-2-C-methyl-D-erythritol => 2-C-Methyl-D-erythritol 2,4-cyclodiphosphate. 2-Phospho-4-(cytidine 5'-diphospho)-2-C-methyl-D-erythritol <=> 2-C-Methyl-D-erythritol 2,4-cyclodiphosphate + CMP (R05637, EC 4.6.1.12). Catalysed by 2-C-methyl-D-erythritol 2,4-cyclodiphosphate synthase: ispF (BTL_1773).
(6) 2-C-Methyl-D-erythritol 2,4-cyclodiphosphate => 1-Hydroxy-2-methyl-2-butenyl 4-diphosphate. 2-C-Methyl-D-erythritol 2,4-cyclodiphosphate + 2 Reduced ferredoxin <=> 1-Hydroxy-2-methyl-2-butenyl 4-diphosphate + H2O + 2 Oxidized ferredoxin (R08689, EC 1.17.7.1). Catalysed by (E)-4-hydroxy-3-methylbut-2-enyl-diphosphate synthase: ispG (BTL_1909). Alternatively: 1-Hydroxy-2-methyl-2-butenyl 4-diphosphate + H2O + Oxidized flavodoxin <=> 2-C-Methyl-D-erythritol 2,4-cyclodiphosphate + Reduced flavodoxin (R10859, EC 1.17.7.3). Catalysed by (E)-4-hydroxy-3-methylbut-2-enyl-diphosphate synthase: ispG.
(7) 1-Hydroxy-2-methyl-2-butenyl 4-diphosphate => Isopentenyl diphosphate. 1-Hydroxy-2-methyl-2-butenyl 4-diphosphate + 2 Reduced ferredoxin + 2 H+ <=> Isopentenyl diphosphate + 2 Oxidized ferredoxin + H2O (R05884, EC 1.17.7.4). Catalysed by 4-hydroxy-3-methylbut-2-en-1-yl diphosphate reductase: ispH (BTL_2918), ispH (BTL_4999).
(8) Isopentenyl diphosphate <=> Dimethylallyl diphosphate. Reaction R01123. No gene is listed for this step.

## C10-C20 isoprenoid biosynthesis, bacteria (module M00364, partly present)
(1) Dimethylallyl diphosphate + Isopentenyl diphosphate => Geranyl diphosphate. Dimethylallyl diphosphate + Isopentenyl diphosphate <=> Diphosphate + Geranyl diphosphate (R01658, EC 2.5.1.1). Catalysed by farnesyl diphosphate synthase: BTL_3372.
(2) Geranyl diphosphate + Isopentenyl diphosphate => trans,trans-Farnesyl diphosphate. Geranyl diphosphate + Isopentenyl diphosphate <=> Diphosphate + trans,trans-Farnesyl diphosphate (R02003, EC 2.5.1.10). Catalysed by farnesyl diphosphate synthase: BTL_3372.
(3) trans,trans-Farnesyl diphosphate + Isopentenyl diphosphate => Geranylgeranyl diphosphate. Reaction R02061. No gene is listed for this step.

## Further reactions
Acetyl-CoA <=> Acetoacetyl-CoA. 2 Acetyl-CoA <=> CoA + Acetoacetyl-CoA (R00238, EC 2.3.1.16, 2.3.1.9). Catalysed by acetyl-CoA C-acetyltransferase: BTL_14, BTL_1931, BTL_1936, BTL_307, BTL_1822.
trans-Anhydromevalonate 5-phosphate => Isopentenyl phosphate. trans-Anhydromevalonate 5-phosphate <=> Isopentenyl phosphate + CO2 (R12895, EC 4.1.1.126). Catalysed by flavin prenyltransferase: BTL_733.
1-Hydroxy-2-methyl-2-butenyl 4-diphosphate => Dimethylallyl diphosphate. Dimethylallyl diphosphate + 2 Oxidized ferredoxin + H2O <=> 1-Hydroxy-2-methyl-2-butenyl 4-diphosphate + 2 Reduced ferredoxin + 2 H+ (R08210, EC 1.17.7.4). Catalysed by 4-hydroxy-3-methylbut-2-en-1-yl diphosphate reductase: ispH.
trans,trans-Farnesyl diphosphate => di-trans,poly-cis-Undecaprenyl diphosphate. trans,trans-Farnesyl diphosphate + 8 Isopentenyl diphosphate <=> di-trans,poly-cis-Undecaprenyl diphosphate + 8 Diphosphate (R06447, EC 2.5.1.31). Catalysed by undecaprenyl diphosphate synthase: uppS (BTL_1716).
trans,trans-Farnesyl diphosphate => all-trans-Octaprenyl diphosphate. trans,trans-Farnesyl diphosphate + 5 Isopentenyl diphosphate <=> all-trans-Octaprenyl diphosphate + 5 Diphosphate (R09248, EC 2.5.1.90). Catalysed by octaprenyl-diphosphate synthase: BTL_837.
S-Farnesyl protein => Protein C-terminal S-farnesyl-L-cysteine. S-Farnesyl protein + H2O <=> Protein C-terminal S-farnesyl-L-cysteine + Peptide (R09845, EC 3.4.24.84). Catalysed by STE24 endopeptidase: BTL_1363.

## Compounds on the reference map, across all species
Pyruvate; Acetyl-CoA; D-Glyceraldehyde 3-phosphate; Isopentenyl diphosphate; Dimethylallyl diphosphate; Acetoacetyl-CoA; Geranyl diphosphate; Geranylgeranyl diphosphate; (S)-3-Hydroxy-3-methylglutaryl-CoA; (R)-Mevalonate; trans,trans-Farnesyl diphosphate; (R)-5-Phosphomevalonate; (2E,6E)-Farnesol; (R)-5-Diphosphomevalonate; all-trans-Hexaprenyl diphosphate; cis-1,4-Polyisoprene; 2-trans,6-trans-Farnesal; all-trans-Nonaprenyl diphosphate; all-trans-Octaprenyl diphosphate; all-trans-Heptaprenyl diphosphate; Protein C-terminal S-farnesyl-L-cysteine; di-trans,poly-cis-Undecaprenyl diphosphate; Protein C-terminal S-farnesyl-L-cysteine methyl ester; Phytyl diphosphate; ditrans,polycis-Polyprenyl diphosphate; Polyprenol; 2-C-Methyl-D-erythritol 4-phosphate; 4-(Cytidine 5'-diphospho)-2-C-methyl-D-erythritol; 2-Phospho-4-(cytidine 5'-diphospho)-2-C-methyl-D-erythritol; 1-Deoxy-D-xylulose 5-phosphate; 2-C-Methyl-D-erythritol 2,4-cyclodiphosphate; 1-Hydroxy-2-methyl-2-butenyl 4-diphosphate; Isoprene; 2-cis,6-trans-Farnesyl diphosphate; all-trans-Decaprenyl diphosphate; trans,octacis-Decaprenyl diphosphate; Farnesylcysteine; 2-cis,6-cis-Farnesyl diphosphate; tritrans,heptacis-Undecaprenyl diphosphate; trans,polycis-Polyprenyl diphosphate; S-Farnesyl protein; trans,trans-Farnesyl phosphate; Isopentenyl phosphate; (R)-Mevalonate 3-phosphate; (R)-Mevalonate 3,5-bisphosphate; trans-Anhydromevalonate 5-phosphate

## Related pathways
Glycolysis / Gluconeogenesis; Steroid biosynthesis; Ubiquinone and other terpenoid-quinone biosynthesis; Cysteine and methionine metabolism; Carotenoid biosynthesis; Sesquiterpenoid and triterpenoid biosynthesis
